Path2Models BMID000000141144: Valine, leucine and isoleucine degradation
Organism: Pseudomonas fluorescens (strain Pf0-1)
36 reactions and 52 genes.
The model assigns no subsystems; reactions are grouped by the KEGG pathway of their KEGG reaction, so a group may be only a fragment of its pathway. Arrows are two-way because the pipeline did not curate directions.

1. succinyl-CoA:acetoacetate CoA-transferase (MNXR3946_i), EC 2.8.3.5
   acetoacetate + succinyl-CoA(5-) <-> acetoacetyl-CoA(4-) + succinate(2-)  (intracellular)
   Genes: Pfl01_2075 or Pfl01_2076
   KEGG R00410

2. Acetyl-CoA:acetyl-CoA C-acetyltransferase (MNXR341_i), EC 2.3.1.16, 2.3.1.9
   CoA + acetoacetyl-CoA(4-) <-> 2 acetyl-CoA(4-)  (intracellular)
   Genes: Pfl01_0656 or Pfl01_1739 or Pfl01_2074 or Pfl01_2868
   KEGG R00238

3. (S)-3-hydroxy-3-methylglutaryl-CoA acetoacetate-lyase (acetyl-CoA-forming) (MNXR2984_i), EC 4.1.3.4
   acetoacetate + acetyl-CoA(4-) <-> (3S)-3-hydroxy-3-methylglutaryl-CoA(5-)  (intracellular)
   Genes: Pfl01_1315 or Pfl01_3654 or MetaCyc_GJBD_1336_MONOMER or MetaCyc_GJBD_3701_MONOMER
   KEGG R01360

4. (S)-3-Hydroxy-3-methylglutaryl-CoA hydro-lyase (trans-3-methylglutaconyl-CoA-forming) (MNXR31881_i), EC 4.2.1.18
   H2O + 3-methylglutaconyl-CoA <-> (3S)-3-hydroxy-3-methylglutaryl-CoA(5-)  (intracellular)
   Genes: Pfl01_3658 or MetaCyc_GJBD_3705_MONOMER
   KEGG R02085

5. acetyl-CoA:propanoyl-CoA 2-C-acetyltransferase (MNXR342_i), EC 2.3.1.16, 2.3.1.9
   CoA + 2-methylacetoacetyl-CoA(4-) <-> acetyl-CoA(4-) + propionyl-CoA(4-)  (intracellular)
   Genes: Pfl01_3878 or Pfl01_4096
   KEGG R00927

6. (S)-Methylmalonate semialdehyde:NAD+ oxidoreductase (CoA-propanoylating) (MNXR3609_i), EC 1.2.1.27
   CoA + NAD(+) + (S)-methylmalonate semialdehyde <-> NADH(2-) + CO(2) + propionyl-CoA(4-)  (intracellular)
   Genes: Pfl01_0686 or Pfl01_0695
   KEGG R00935

7. R07603 (MNXR60447_i), EC 1.2.4.4
   2 H(+) + (S)-3-methyl-2-oxovalerate + Thiamine diphosphate <-> CO(2) + 2-Methyl-1-hydroxybutyl-TPP  (intracellular)
   Genes: Pfl01_3463 or Pfl01_3464 or Pfl01_1616 or Pfl01_3465 or Pfl01_3466 or Pfl01_5671
   KEGG R07603

8. R07604 (MNXR60448_i), EC 1.2.4.4
   H(+) + [Dihydrolipoyllysine-residue (2-methylpropanoyl)transferase] S-(2-methylbutanoyl)dihydrolipoyllysine + Thiamine diphosphate <-> 2-Methyl-1-hydroxybutyl-TPP + Enzyme N6-(lipoyl)lysine  (intracellular)
   Genes: Pfl01_3463 or Pfl01_3464 or Pfl01_1616 or Pfl01_3465 or Pfl01_3466 or Pfl01_5671
   KEGG R07604

9. enzyme N6-(dihydrolipoyl)lysine:NAD+ oxidoreductase (MNXR60456_i), EC 1.8.1.4
   H(+) + NADH(2-) + Enzyme N6-(lipoyl)lysine <-> dihydrolipoylprotein + NAD(+)  (intracellular)
   Genes: Pfl01_1616 or Pfl01_3466 or Pfl01_5671 or Pfl01_1614 or Pfl01_1615 or Pfl01_3463 or Pfl01_3464 or Pfl01_3465 or Pfl01_0462 or Pfl01_0463
   KEGG R07618

10. (S)-2-methylbutanoyl-CoA:enzyme N6-(dihydrolipoyl)lysine S-(2-methylbutanoyl)transferase (MNXR59455_i), EC 2.3.1.168
   dihydrolipoylprotein + 2-methylbutanoyl-CoA <-> CoA + [Dihydrolipoyllysine-residue (2-methylpropanoyl)transferase] S-(2-methylbutanoyl)dihydrolipoyllysine  (intracellular)
   Genes: Pfl01_3465 or Pfl01_1616 or Pfl01_3463 or Pfl01_3464 or Pfl01_3466 or Pfl01_5671
   KEGG R03174

11. 2-methylpropanoyl-CoA:enzyme N6-(dihydrolipoyl)lysine S-(2-methylpropanoyl)transferase (MNXR15106_i), EC 2.3.1.168
   dihydrolipoylprotein + isobutyryl-CoA <-> CoA + [Dihydrolipoyllysine-residue (2-methylpropanoyl)transferase] S-(2-methylpropanoyl)dihydrolipoyllysine  (intracellular)
   Genes: Pfl01_3465
   KEGG R02662

12. R07600 (MNXR60444_i), EC 1.2.4.4
   H(+) + [Dihydrolipoyllysine-residue (2-methylpropanoyl)transferase] S-(2-methylpropanoyl)dihydrolipoyllysine + Thiamine diphosphate <-> 2-Methyl-1-hydroxypropyl-TPP + Enzyme N6-(lipoyl)lysine  (intracellular)
   Genes: Pfl01_3463 or Pfl01_3464
   KEGG R07600

13. R07599 (MNXR60443_i), EC 1.2.4.4
   2 H(+) + 3-methyl-2-oxobutanoate + Thiamine diphosphate <-> CO(2) + 2-Methyl-1-hydroxypropyl-TPP  (intracellular)
   Genes: Pfl01_3463 or Pfl01_3464
   KEGG R07599

14. R07601 (MNXR60445_i), EC 1.2.4.4
   2 H(+) + 4-methyl-2-oxopentanoate + Thiamine diphosphate <-> CO(2) + 3-Methyl-1-hydroxybutyl-TPP  (intracellular)
   Genes: Pfl01_3463 or Pfl01_3464
   KEGG R07601

15. R07602 (MNXR60446_i), EC 1.2.4.4
   H(+) + [Dihydrolipoyllysine-residue (2-methylpropanoyl)transferase] S-(3-methylbutanoyl)dihydrolipoyllysine + Thiamine diphosphate <-> 3-Methyl-1-hydroxybutyl-TPP + Enzyme N6-(lipoyl)lysine  (intracellular)
   Genes: Pfl01_3463 or Pfl01_3464
   KEGG R07602

16. 3-methylbutanoyl-CoA:enzyme N6-(dihydrolipoyl)lysine S-(3-methylbutanoyl)transferase (MNXR15557_i), EC 2.3.1.168
   dihydrolipoylprotein + isovaleryl-CoA <-> CoA + [Dihydrolipoyllysine-residue (2-methylpropanoyl)transferase] S-(3-methylbutanoyl)dihydrolipoyllysine  (intracellular)
   Genes: Pfl01_3465
   KEGG R04097

17. (3R)-beta-leucine:NAD+ oxidoreductase(deaminating) (MNXR15507_i), EC 1.4.1.9
   H2O + (3R)-beta-leucine zwitterion + NAD(+) <-> H(+) + NADH(2-) + NH4(+) + 3-oxo-4-methylpentanoate  (intracellular)
   Genes: Pfl01_0915
   KEGG R03960

18. L-leucine:NAD+ oxidoreductase (deaminating) (MNXR5732_i), EC 1.4.1.9
   H(+) + NADH(2-) + NH4(+) + 4-methyl-2-oxopentanoate <-> L-leucine zwitterion + H2O + NAD(+)  (intracellular)
   Genes: Pfl01_0915 or Pfl01_3467
   KEGG R01088

19. L-Leucine:2-oxoglutarate aminotransferase (MNXR31792_i), EC 2.6.1.42, 2.6.1.6, 2.6.1.67
   4-methyl-2-oxopentanoate + L-glutamate <-> L-leucine zwitterion + 2-oxoglutarate  (intracellular)
   Genes: Pfl01_3467 or Pfl01_0915 or MetaCyc_GJBD_3515_MONOMER
   KEGG R01090

20. L-Valine:2-oxoglutarate aminotransferase (MNXR32586_i), EC 2.6.1.42, 2.6.1.6
   3-methyl-2-oxobutanoate + L-glutamate <-> L-valine zwitterion + 2-oxoglutarate  (intracellular)
   Genes: Pfl01_3467 or Pfl01_0915 or Pfl01_3983 or MetaCyc_GJBD_3515_MONOMER
   KEGG R01214

21. L-Isoleucine:2-oxoglutarate aminotransferase (MNXR31743_i), EC 2.6.1.42, 2.6.1.67
   2-oxoglutarate + L-isoleucine zwitterion <-> (S)-3-methyl-2-oxovalerate + L-glutamate  (intracellular)
   Genes: Pfl01_3467 or Pfl01_0915 or MetaCyc_GJBD_3515_MONOMER
   KEGG R02199

22. L-Isoleucine:oxygen oxidoreductase (deaminating) (MNXR5949_i), EC 1.4.3.2
   H2O + L-isoleucine zwitterion + dioxygen <-> NH4(+) + hydrogen peroxide + (S)-3-methyl-2-oxovalerate  (intracellular)
   Genes: Pfl01_3467
   KEGG R02197

23. L-Valine:NAD+ oxidoreductase(deaminating) (MNXR14818_i), EC 1.4.1.23, 1.4.1.9
   H(+) + NADH(2-) + NH4(+) + 3-methyl-2-oxobutanoate <-> L-valine zwitterion + H2O + NAD(+)  (intracellular)
   Genes: Pfl01_0915 or Pfl01_3467 or Pfl01_3983
   KEGG R01434

24. 3-Hydroxy-2-methylpropanoate:NAD+ oxidoreductase (MNXR2960_i), EC 1.1.1.31, 1.1.1.35
   3-hydroxy-2-isobutyrate + NAD(+) <-> H(+) + NADH(2-) + (S)-methylmalonate semialdehyde  (intracellular)
   Genes: Pfl01_1740 or Pfl01_3879 or Pfl01_0696 or Pfl01_1251 or MetaCyc_GJBD_711_MONOMER
   KEGG R05066

25. (S)-Methylmalonate semialdehyde:NAD+ oxidoreductase (MNXR15472_i), EC 1.2.1.3
   H2O + NAD(+) + (S)-methylmalonate semialdehyde <-> 2 H(+) + NADH(2-) + methylmalonate(2-)  (intracellular)
   Genes: Pfl01_0550 or Pfl01_0828 or Pfl01_2261 or Pfl01_4989
   KEGG R03869

26. (2S,3S)-3-hydroxy-2-methylbutanoyl-CoA:NAD+ oxidoreductase (MNXR2909_i), EC 1.1.1.178, 1.1.1.35
   H(+) + NADH(2-) + 2-methylacetoacetyl-CoA(4-) <-> (2S,3S)-3-hydroxy-2-methylbutanoyl-CoA(4-) + NAD(+)  (intracellular)
   Genes: Pfl01_1740 or Pfl01_3879
   KEGG R04203

27. (2S,3S)-3-Hydroxy-2-methylbutanoyl-CoA hydro-liase (MNXR1873_i), EC 4.2.1.17
   H2O + 2-methylbut-2-enoyl-CoA <-> (2S,3S)-3-hydroxy-2-methylbutanoyl-CoA(4-)  (intracellular)
   Genes: Pfl01_1740 or Pfl01_1744 or Pfl01_2866 or Pfl01_2882 or Pfl01_3879
   KEGG R04204

28. L-Alanine:3-oxopropanoate aminotransferase (MNXR6030_i), EC 2.6.1.18
   L-alanine zwitterion + (S)-methylmalonate semialdehyde <-> (S)-3-aminoisobutyric acid zwitterion + pyruvate  (intracellular)
   Genes: Pfl01_0685
   KEGG R04187

29. L-3-amino-isobutanoate:2-oxoglutarate aminotransferase (MNXR30457_i), EC 2.6.1.22
   2-oxoglutarate + (S)-3-aminoisobutyric acid zwitterion <-> L-glutamate + (S)-methylmalonate semialdehyde  (intracellular)
   Genes: MetaCyc_GJBD_194_MONOMER
   KEGG R04188

30. 3-Methylcrotonoyl-CoA:carbon-dioxide ligase (ADP-forming) (MNXR35990_i), EC 6.4.1.4
   H(+) + ADP + phosphate + 3-methylglutaconyl-CoA <-> ATP + 3-methylbut-2-enoyl-CoA + bicarbonate  (intracellular)
   Genes: Pfl01_3657 or Pfl01_3659
   KEGG R04138

31. 3-Hydroxyisopentyl-CoA hydro-lyase (MNXR5605_i), EC 4.2.1.17
   H2O + 3-methylbut-2-enoyl-CoA <-> 3-hydroxyisovaleryl-CoA  (intracellular)
   Genes: Pfl01_1740 or Pfl01_1744 or Pfl01_2866 or Pfl01_2882 or Pfl01_3879
   KEGG R04137

32. 3-methylbutanoyl-CoA:(acceptor) 2,3-oxidoreductase (MNXR54968_i), EC 1.3.8.4, 1.3.8.7, 1.3.99.10, 1.3.99.3
   H(+) + isovaleryl-CoA + FAD <-> H(+) + FADH2 + 3-methylbut-2-enoyl-CoA  (intracellular)
   Genes: Pfl01_3656 or Pfl01_1809 or Pfl01_3651 or Pfl01_4696
   KEGG R04095

33. Methylmalonyl-CoA epimerase (MNXR3601_i), EC 5.1.99.1
   (R)-methylmalonyl-CoA(5-) <-> (S)-methylmalonyl-CoA(5-)  (intracellular)
   Genes: Pfl01_2226
   KEGG R02765

34. (S)-3-Hydroxyisobutyryl-CoA hydro-lyase (MNXR32870_i), EC 4.2.1.17
   H2O + methacrylyl-CoA <-> (S)-3-hydroxyisobutyryl-CoA  (intracellular)
   Genes: Pfl01_1740 or Pfl01_1744 or Pfl01_2866 or Pfl01_2882 or Pfl01_3879
   KEGG R04224

35. 2-methylpropanoyl-CoA:(acceptor) 2,3-oxidoreductase (MNXR59384_i), EC 1.3.8.1, 1.3.8.7, 1.3.99.-, 1.3.99.12
   AH2 + methacrylyl-CoA <-> isobutyryl-CoA + an oxidized electron acceptor  (intracellular)
   Genes: Pfl01_1809 or Pfl01_3651 or Pfl01_4696 or Pfl01_0451
   KEGG R02661

36. (S)-2-methylbutanoyl-CoA:acceptor 2,3-oxidoreductase (MNXR57763_i), EC 1.3.8.1, 1.3.8.7, 1.3.99.12, 1.3.99.2, 1.3.99.3
   AH2 + 2-methylbut-2-enoyl-CoA <-> 2-methylbutanoyl-CoA + an oxidized electron acceptor  (intracellular)
   Genes: Pfl01_1809 or Pfl01_3651 or Pfl01_4696 or Pfl01_0451
   KEGG R03172

Genes: Pfl01_1616, Pfl01_3466, Pfl01_5671, Pfl01_1614, Pfl01_1615, Pfl01_3463, Pfl01_3464, Pfl01_3465, Pfl01_0462, Pfl01_0463, Pfl01_0656, Pfl01_1739, Pfl01_2074, Pfl01_2868, Pfl01_1315, Pfl01_3654, MetaCyc_GJBD_1336_MONOMER, MetaCyc_GJBD_3701_MONOMER, Pfl01_2075, Pfl01_2076, Pfl01_0915, Pfl01_3658, MetaCyc_GJBD_3705_MONOMER, Pfl01_3657, Pfl01_3659, Pfl01_1740, Pfl01_1744, Pfl01_2866, Pfl01_2882, Pfl01_3879, Pfl01_3656, Pfl01_1809, Pfl01_3651, Pfl01_4696, Pfl01_3467, Pfl01_3983, MetaCyc_GJBD_3515_MONOMER, Pfl01_3878, Pfl01_4096, Pfl01_0696, Pfl01_1251, MetaCyc_GJBD_711_MONOMER, Pfl01_2226, Pfl01_0550, Pfl01_0828, Pfl01_2261, Pfl01_4989, Pfl01_0686, Pfl01_0695, Pfl01_0451, Pfl01_0685, MetaCyc_GJBD_194_MONOMER